pyruvate fermentation to ethanol I in an organism or community that the file does not name
Subsystem of GCA_030296915.1 (dienerlab/2026_strain_course), a genome-scale metabolic model of an organism or community that the file does not name. It holds 21 reactions and 8 genes.

1. Acetyl-CoA:formate C-acetyltransferase, EC 2.3.1.54
   Pyruvate + CoA → Acetyl-CoA + Formate  (cytosol)
   Genes: AP028031_1_1039 or AP028031_1_1285 or AP028031_1_1503 or AP028031_1_1727 or AP028031_1_2285

2. Ethanol:NAD+ oxidoreductase, EC 1.1.1.1
   NAD + Ethanol ⇌ H+ + NADH + Acetaldehyde  (cytosol)
   Genes: AP028031_1_2462

3. Glycerol:NAD+ oxidoreductase, EC 1.1.1.1
   NAD + Glycerol ⇌ H+ + NADH + D-Glyceraldehyde  (cytosol)
   Genes: AP028031_1_1129 or AP028031_1_1998 or AP028031_1_2462

4. butanal:NAD+ oxidoreductase (CoA-acylating), EC 1.2.1.57
   NAD + CoA + Butanal ⇌ H+ + NADH + Butyryl-CoA  (cytosol)

5. Retinol:NAD+ oxidoreductase, EC 1.1.1.1
   NAD + Retinol ⇌ H+ + NADH + Retinal  (cytosol)
   Genes: AP028031_1_2462

6. (R)-Mevalonate:NAD+ oxidoreductase, EC 1.1.1.1
   NADH + Mevaldate → NAD + Mevalonic acid  (cytosol)
   Genes: AP028031_1_2462

7. Propane-1,3-diol:NAD+ 1-oxidoreductase, EC 1.1.1.1
   H+ + NADH + Propanal ⇌ NAD + Optal  (cytosol)
   Genes: AP028031_1_2462

8. Phenylethylalcohol:NAD+ oxidoreductase, EC 1.1.1.1
   NAD + 2-phenylethanol ⇌ H+ + NADH + alpha-Tolualdehyde  (cytosol)
   Genes: AP028031_1_2462

9. 4-Hydroxyphenylethanol:NAD+ oxidoreductase, EC 1.1.1.1
   NAD + Tyrosol ⇌ H+ + NADH + 4-Hydroxyphenylacetaldehyde  (cytosol)
   Genes: AP028031_1_2462

10. rxn03282, EC 1.1.1.1
   NAD + 5beta-Cholestane-3alpha,7alpha,26-triol ⇌ H+ + NADH + 3alpha,7alpha-Dihydroxy-5beta-cholestan-26-al  (cytosol)
   Genes: AP028031_1_2462

11. 3,4-Dihydroxyphenylethyleneglycol:NAD+ oxidoreductase, EC 1.1.1.1
   NAD + 3,4-Dihydroxyphenylethyleneglycol ⇌ H+ + NADH + 3,4-Dihydroxymandelaldehyde  (cytosol)
   Genes: AP028031_1_2462

12. 3-Methylbutanol:NAD(P) oxidoreductase, EC 1.1.1.1
   NAD + Isoamyl alcohol ⇌ H+ + NADH + 3-Methylbutanal  (cytosol)
   Genes: AP028031_1_2462

13. 1-hydroxymethylnaphthalene:NAD+ oxidoreductase, EC 1.1.1.1
   NAD + 1-Naphthalenemethanol ⇌ H+ + NADH + 1-Naphthaldehyde  (cytosol)
   Genes: AP028031_1_2462

14. (2-naphthyl)methanol:NAD+ oxidoreductase, EC 1.1.1.1
   NAD + (2-Naphthyl)methanol ⇌ H+ + NADH + 2-Naphthaldehyde  (cytosol)
   Genes: AP028031_1_2462

15. propanoyl-CoA:formate C-propanoyltransferase, EC 2.3.1.54
   CoA + 2-Oxobutyrate → Formate + Propionyl-CoA  (cytosol)
   Genes: AP028031_1_1285 or AP028031_1_1727

16. Trichloroethanol:NAD+ oxidoreductase, EC 1.1.1.1
   H+ + NADH + Chloral hydrate → H2O + NAD + Trichloroethanol  (cytosol)
   Genes: AP028031_1_2462

17. alcophosphamide:NAD+ oxidoreductase, EC 1.1.1.1
   H+ + NADH + Aldophosphamide ⇌ NAD + Alcophosphamide  (cytosol)
   Genes: AP028031_1_2462

18. 2-phenyl-1,3-propanediol monocarbamate:NAD+ oxidoreductase, EC 1.1.1.1
   NAD + 2-Phenyl-1,3-propanediol monocarbamate ⇌ H+ + NADH + 3-Carbamoyl-2-phenylpropionaldehyde  (cytosol)
   Genes: AP028031_1_2462

19. 4-hydroxy-5-phenyltetrahydro-1,3-oxazin-2-one:NAD+ oxidoreductase, EC 1.1.1.1
   NAD + 4-Hydroxy-5-phenyltetrahydro-1,3-oxazin-2-one ⇌ H+ + NADH + 5-Phenyl-1,3-oxazinane-2,4-dione  (cytosol)
   Genes: AP028031_1_2462

20. trans-3-Chloro-2-propene-1-ol:NAD+ oxidoreductase, EC 1.1.1.1
   NAD + trans-3-Chloro-2-propene-1-ol ⇌ H+ + NADH + 3-Chloroallyl aldehyde  (cytosol)
   Genes: AP028031_1_2462

21. cis-3-Chloro-2-propene-1-ol:NAD+ oxidoreductase, EC 1.1.1.1
   NAD + cis-3-Chloro-2-propene-1-ol ⇌ H+ + NADH + cis-3-Chloroallyl aldehyde  (cytosol)
   Genes: AP028031_1_2462